AGORA2 Escherichia coli O104 H4 str 01 09591: Valine, leucine, and isoleucine metabolism
Organism: Escherichia coli O104 H4 str 01 09591
32 reactions and 36 genes.

1. acyl-CoA dehydrogenase (Isobutiryl-CoA) (ACOADH2), EC 1.3.8.1
   2 isobutyryl-CoA(4-) + O2 → 2 2-Methylprop-2-enoyl-CoA + 2 H2O  (cytosol)
   Genes: HUSEC41_RS30065

2. (2S)-alpha-Leucine 2,3-aminomutase (ALAM)
   L-leucine ⇌ (3R)-beta-Leucine  (cytosol)
   Genes: HUSEC41_RS13075

3. dihydroxy-acid dehydratase (2,3-dihydroxy-3-methylbutanoate) (DHAD1), EC 4.2.1.9
   (R)-2,3-Dihydroxy-3-methylbutanoate → 3-methyl-2-oxobutanoate + H2O  (cytosol)
   Genes: 1042803.5.4227.peg

4. 3-methyl-2-oxobutanoate synthase (3MOBS), EC 2.3.3.13, 4.1.3.12
   3-Carboxy-3-hydroxy-4-methylpentanoate + CoA + H+ ⇌ 3-methyl-2-oxobutanoate + Acetyl-CoA + H2O  (cytosol)
   Genes: 1042803.5.77.peg

5. Valine Transaminase (VALTA), EC 2.6.1.42, 2.6.1.6
   2-Oxoglutarate + L-valine ⇌ 3-methyl-2-oxobutanoate + L-glutamate  (cytosol)
   Genes: 1042803.5.4226_18.peg

6. Valine-pyruvate aminotransferase, reversible (VPAMTr), EC 2.6.1.66
   Pyruvate + L-valine ⇌ 3-methyl-2-oxobutanoate + L-alanine  (cytosol)
   Genes: 1042803.5.4014.peg

7. Isoleucine Transaminase (ILETA), EC 2.6.1.42
   2-Oxoglutarate + L-isoleucine ⇌ 3-methyl-2-oxopentanoate + L-glutamate  (cytosol)
   Genes: 1042803.5.4226_18.peg

8. 2-oxoisovalerate dehydrogenase (acylating; 3-methyl-2-oxopentanoate) (OIVD3), EC 1.2.1.25
   3-methyl-2-oxopentanoate + CoA + NAD+ → 2-methylbutanoyl-CoA(4-) + CO2 + NADH  (cytosol)

9. (S)-2-methylbutanoyl-CoA:oxygen 2,3-oxidoreductase (ACOAD20), EC 1.3.8.1
   2 2-methylbutanoyl-CoA(4-) + O2 → 2 2-methylcrotonoyl-CoA(4-) + 2 H2O  (cytosol)
   Genes: HUSEC41_RS30065

10. Leucine Transaminase (LEUTA), EC 2.6.1.42, 2.6.1.6, 2.6.1.67
   2-Oxoglutarate + L-leucine ⇌ 4-methyl-2-oxopentanoate + L-glutamate  (cytosol)
   Genes: 1042803.5.4226_18.peg

11. 2-oxoisovalerate dehydrogenase (acylating; 4-methyl-2-oxopentaoate) (OIVD1r), EC 1.2.1.25
   4-methyl-2-oxopentanoate + CoA + NAD+ ⇌ CO2 + Isovaleryl-CoA + NADH  (cytosol)

12. 3 hydroxyisobutyrate dehydrogenase (HIBD), EC 1.1.1.31
   3-hydroxy-2-methylpropanoate + NAD+ → 2-methyl-3-oxopropanoate + H+ + NADH  (cytosol)
   Genes: HUSEC41_RS22235 or HUSEC41_RS13455

13. (2R,3S)-3-methylmalate:NAD+ oxidoreductase (IPMD2)
   D-erythro-3-Methylmalate + NAD+ → 2-Oxobutanoate + CO2 + NADH  (cytosol)
   Genes: 1042803.5.76.peg

14. (S)-2-Aceto-2-hydroxybutanoate pyruvate-lyase (carboxylating) (ACHBPL), EC 2.2.1.6
   2-Oxobutanoate + Hydroxy ethyl Thiamin diphosphate ⇌ (S)-2-Aceto-2-hydroxybutanoate + Thiamine diphosphate  (cytosol)
   Genes: 1042803.5.4122_7.peg or 1042803.5.4123_6.peg or 1042803.5.4224_6.peg or 1042803.5.4225_7.peg or 1042803.5.81_6.peg or 1042803.5.82_7.peg

15. (S)-2-Aceto-2-hydroxybutanoate isomerase (2AHBUTI), EC 1.1.1.86, 5.4.99.3
   (S)-2-Aceto-2-hydroxybutanoate ⇌ (R)-3-Hydroxy-3-methyl-2-oxopentanoate  (cytosol)
   Genes: (WP_001387186.1 or HUSEC41_RS21845) or (HUSEC41_RS21845 or WP_001387186.1)

16. (R)-2,3-Dihydroxy-3-methylpentanoate:NADP+ oxidoreductase (23DHMPO), EC 1.1.1.86
   (R)-2,3-Dihydroxy-3-methylpentanoate + NADP+ ⇌ (R)-3-Hydroxy-3-methyl-2-oxopentanoate + H+ + NADPH  (cytosol)
   Genes: (HUSEC41_RS21845 or WP_001387186.1) or (WP_001387186.1 or HUSEC41_RS21845)

17. ketol-acid reductoisomerase (2-Acetolactate) (KARA2), EC 1.1.1.86
   (S)-2-Aceto-2-hydroxybutanoate + H+ + NADPH ⇌ (R)-2,3-Dihydroxy-3-methylpentanoate + NADP+  (cytosol)
   Genes: 1042803.5.4230.peg

18. Dihydroxy-acid dehydratase (2,3-dihydroxy-3-methylpentanoate) (DHAD2), EC 4.2.1.9
   (R)-2,3-Dihydroxy-3-methylpentanoate → 3-methyl-2-oxopentanoate + H2O  (cytosol)
   Genes: 1042803.5.4227.peg

19. pyruvatethiamin diphosphate acetaldehydetransferase (ACLS_a), EC 2.2.1.6
   H+ + Pyruvate + Thiamine diphosphate → CO2 + Hydroxy ethyl Thiamin diphosphate  (cytosol)
   Genes: ((HUSEC41_RS00400 or HUSEC41_RS21280 or WP_001252744.1 or HUSEC41_RS27620 or HUSEC41_RS21820) and (HUSEC41_RS00395 or HUSEC41_RS21285 or HUSEC41_RS21815)) or (HUSEC41_RS00585 or WP_000003820.1) or (WP_001387298.1 or WP_000168480.1)

20. 2-Acetolactate pyruvate-lyase (carboxylating) (ACLS_b), EC 2.2.1.6
   (S)-2-Acetolactate + Thiamine diphosphate ⇌ Hydroxy ethyl Thiamin diphosphate + Pyruvate  (cytosol)
   Genes: 1042803.5.4122_7.peg or 1042803.5.4123_6.peg or 1042803.5.4224_6.peg or 1042803.5.4225_7.peg or 1042803.5.81_6.peg or 1042803.5.82_7.peg

21. acetolactate synthase (ACLS), EC 2.2.1.6
   H+ + 2 Pyruvate → (S)-2-Acetolactate + CO2  (cytosol)
   Genes: WP_000168480.1 or WP_001387298.1

22. (S)-2-Acetolactate isomerase (ALACI), EC 5.4.99.3, 1.1.1.86
   (S)-2-Acetolactate ⇌ 2-Oxo-3-hydroxyisovalerate  (cytosol)
   Genes: 1042803.5.4230.peg

23. ketol-acid reductoisomerase (2,3-dihydroxy-3-methylbutanoate) (KARA3), EC 1.1.1.86
   (R)-2,3-Dihydroxy-3-methylbutanoate + NADP+ ⇌ 2-Oxo-3-hydroxyisovalerate + H+ + NADPH  (cytosol)
   Genes: 1042803.5.4230.peg

24. ketol-acid reductoisomerase (2,3-dihydroxy-3-methylbutanoate) (KARA1), EC 1.1.1.86
   (R)-2,3-Dihydroxy-3-methylbutanoate + NADP+ ⇌ (S)-2-Acetolactate + H+ + NADPH  (cytosol)
   Genes: 1042803.5.4230.peg

25. Lipoamide synthase (LPAMS), EC 1.2.4.1
   S-Acetyldihydrolipoamide + Thiamine diphosphate → Hydroxy ethyl Thiamin diphosphate + lipoamide  (cytosol)
   Genes: HUSEC41_RS00585 or WP_000003820.1

26. 3-isopropylmalate dehydrogenase (EC 1.1.1.85) (IPMDr)
   3-Carboxy-2-hydroxy-4-methylpentanoate + NAD+ ⇌ 3-Carboxy-4-methyl-2-oxopentanoate + H+ + NADH  (cytosol)
   Genes: 1042803.5.76.peg

27. 2-Oxo-4-methyl-3-carboxypentanoate decarboxylation (OMCDC), EC 1.1.1.85
   3-Carboxy-4-methyl-2-oxopentanoate + H+ → 4-methyl-2-oxopentanoate + CO2  (cytosol)

28. 3-isopropylmalate dehydratase (IPPMIa), EC 4.2.1.33
   3-Carboxy-2-hydroxy-4-methylpentanoate ⇌ 2-Isopropylmaleate + H2O  (cytosol)
   Genes: 1042803.5.74_16.peg or 1042803.5.75_15.peg

29. 2-isopropylmalate hydratase (IPPMIb), EC 4.2.1.33
   2-Isopropylmaleate + H2O ⇌ 3-Carboxy-3-hydroxy-4-methylpentanoate  (cytosol)
   Genes: 1042803.5.74_16.peg or 1042803.5.75_15.peg

30. 2-Methylacetyl-CoA thiolase (MACCOAT), EC 2.3.1.16
   2-methylacetoacetyl-CoA(4-) + CoA → Acetyl-CoA + Propanoyl-CoA  (cytosol)
   Genes: HUSEC41_RS22230 or HUSEC41_RS13460

31. Methylmalonyl Coenzyme A Decarboxylase (MMCD), EC 4.1.1.9
   H+ + (S)-methylmalonyl-CoA(5-) → CO2 + Propanoyl-CoA  (cytosol)
   Genes: HUSEC41_RS16510 or WP_000122080.1

32. (2R,3S)-2-methylmalyl-CoA hydro-lyase (2-methylfumaryl-CoA-forming) (MMCOAHL)
   L-erythro-3-Methylmalyl-CoA ⇌ H2O + H+ + Mesaconyl-CoA  (cytosol)
   Genes: HUSEC41_RS13455 or HUSEC41_RS22235